AGORA2 Clostridium paraputrificum AGR2156: Unassigned
Organism: Clostridium paraputrificum AGR2156
3 reactions and 3 genes.

1. ATP:(R)-Glycerate 3-Phosphotransferase Ec:2.7.1.31 (r0339)
   ATP + D-glycerate -> 3-Phospho-D-glycerate + ADP + H+  (cytosol)
   Genes: g.208693.CDS.3226 or g.208693.CDS.1327

2. Isocitrate:NADP+ Oxidoreductase (Decarboxylating) Ec:1.1.1.42 (r0422)
   Isocitrate + NADP+ <-> oxalatosuccinate(3-) + H+ + NADPH  (cytosol)
   Genes: g.208693.CDS.2103

3. Oxalosuccinate:NADP+ Oxidoreductase (Decarboxylating) Ec:1.1.1.42 (r0082)
   oxalatosuccinate(3-) + H+ -> 2-Oxoglutarate + CO2  (cytosol)
   Genes: g.208693.CDS.2103